One subsystem of Model Exported from COBRA Toolbox (emilpaulitz/PCM), a genome-scale metabolic model of an organism or community that the file does not name: 5 reactions and 1 gene.

reaction | equation | compartment | EC | gene rule | PMID
ATP:GDP phosphotransferase | Adenosine 5-triphosphate + Guanosine diphosphate => Adenosine 5-diphosphate + Guanosine triphosphate | chloroplast | 2.7.4.6 | ATZin9_5G61400 | -
ATP:GMP phosphotransferase (reversible) | Adenosine 5-diphosphate + 2 H+, proton + Guanosine diphosphate => Adenosine 5-triphosphate + GMP | chloroplast | - | - | -
ATP:GMP phosphotransferase | Adenosine 5-triphosphate + GMP => Adenosine 5-diphosphate + 2 H+, proton + Guanosine diphosphate | chloroplast | - | - | -
IMP:NAD+ oxidoreductase | H2O, water + H+, proton + Inosine 5-Monophosphate + NAD+ => NADH + Xanthosine 5'-phosphate | chloroplast | - | - | -
IMP:NAD+ oxidoreductase (reversible) | NADH + Xanthosine 5'-phosphate => H2O, water + H+, proton + Inosine 5-Monophosphate + NAD+ | chloroplast | - | - | -

Subsystem: MetaCyc:guanosine ribonucleotides de novo biosynthesis